Pathway: Arginine biosynthesis - Streptococcus suis TL13 (serotype 16)
KEGG pathway ssut00220
Organism: Streptococcus suis TL13 (serotype 16) (Prokaryotes > Bacteria > Bacilli > Streptococcus)
Derived from the reference map by orthology, which does not show that the pathway is active here.
Class: Metabolism > Amino acid metabolism

[Arginine biosynthesis, ornithine => arginine (module M00844, complete in this genome)]
(1) Carbamoyl phosphate + L-Ornithine => L-Citrulline. Carbamoyl phosphate + L-Ornithine <=> Orthophosphate + L-Citrulline (R01398, EC 2.1.3.3). Catalysed by ornithine carbamoyltransferase: arcB (TL13_1161).
(2) L-Citrulline + L-Aspartate => N-(L-Arginino)succinate. ATP + L-Citrulline + L-Aspartate <=> AMP + Diphosphate + N-(L-Arginino)succinate (R01954, EC 6.3.4.5). Catalysed by argininosuccinate synthase: argG (TL13_1822).
(3) N-(L-Arginino)succinate => L-Arginine + Fumarate. N-(L-Arginino)succinate <=> Fumarate + L-Arginine (R01086, EC 4.3.2.1). Catalysed by argininosuccinate lyase: argH (TL13_1821).

[Ornithine-ammonia cycle (module M00978, partly present)]
(1) Ammonia => L-Glutamine. ATP + L-Glutamate + Ammonia <=> ADP + Orthophosphate + L-Glutamine (R00253, EC 6.3.1.2). Catalysed by glutamine synthetase: glnA (TL13_0205).
(2) L-Glutamine => Carbamoyl phosphate. 2 ATP + L-Glutamine + HCO3- + H2O <=> 2 ADP + Orthophosphate + L-Glutamate + Carbamoyl phosphate (R00575, EC 6.3.5.5). Catalysed by carbamoyl-phosphate synthase large subunit: carB (TL13_1021); carbamoyl-phosphate synthase small subunit: carA (TL13_1022).
(3) Carbamoyl phosphate => L-Citrulline. Reaction R01398 (arcB), as in step 1 of module M00844.
(4) L-Citrulline => N-(L-Arginino)succinate. Reaction R01954 (argG), as in step 2 of module M00844.
(5) N-(L-Arginino)succinate => L-Arginine. Reaction R01086 (argH), as in step 3 of module M00844.
(6) L-Arginine => CO2 + Ammonia. Reaction R13308. No gene is listed for this step.

[Further reactions]
- Ammonia <=> Carbamoyl phosphate. ATP + Ammonia + HCO3- <=> ADP + Carbamoyl phosphate + H2O (R00150, EC 2.7.2.2). Catalysed by carbamate kinase: arcC (TL13_1160).
- L-Glutamate <=> Ammonia. L-Glutamate + NADP+ + H2O <=> 2-Oxoglutarate + Ammonia + NADPH + H+ (R00248, EC 1.4.1.4). Catalysed by glutamate dehydrogenase (NADP+): gdh (TL13_0277).
- L-Arginine <=> L-Citrulline. L-Arginine + H2O <=> L-Citrulline + Ammonia (R00552, EC 3.5.3.6). Catalysed by arginine deiminase: arcA (TL13_1163).
- L-Glutamine => Ammonia. L-Glutamine + H2O <=> L-Glutamate + Ammonia (R00256, EC 6.3.5.5). Catalysed by carbamoyl-phosphate synthase large subunit: carB; carbamoyl-phosphate synthase small subunit: carA.
- 2-Oxoglutarate => L-Glutamate. L-Alanine + 2-Oxoglutarate <=> Pyruvate + L-Glutamate (R00258, EC 2.6.1.2). Catalysed by alanine-synthesizing transaminase: aspC (TL13_0385).

[Compounds on the reference map, across all species]
CO2; Ammonia; L-Glutamate; 2-Oxoglutarate; L-Aspartate; L-Arginine; L-Glutamine; L-Ornithine; Urea; Fumarate; Carbamoyl phosphate; HCO3-; L-Citrulline; N-Acetylornithine; N-Acetyl-L-glutamate; Urea-1-carboxylate; N-Acetyl-L-glutamate 5-semialdehyde; N-(L-Arginino)succinate; N-Acetyl-L-glutamate 5-phosphate; N-Acetyl-L-citrulline; LysW-L-glutamate; LysW-L-glutamyl 5-phosphate; LysW-L-glutamate 5-semialdehyde; LysW-L-ornithine

[Modules complete in this genome]
- Arginine biosynthesis, ornithine => arginine (M00844)

[Related pathways]
- Citrate cycle (TCA cycle); Pyrimidine metabolism; Alanine, aspartate and glutamate metabolism; Arginine and proline metabolism; D-Amino acid metabolism; Nitrogen metabolism
